Glycine, serine and threonine metabolism in an organism or community that the file does not name
Subsystem of Model Exported from COBRA Toolbox (emilpaulitz/PCM), a genome-scale metabolic model of an organism or community that the file does not name. It holds 22 reactions and 22 genes.

reaction | equation | compartment | EC | gene rule | PMID
ATP:L-aspartate 4-phosphotransferase | Adenosine 5-triphosphate + Aspartate => Adenosine 5-diphosphate + Aspartyl-4-phosphate | chloroplast | 2.7.2.4 | ATSah_0_1G37900 or ATSah_0_3G11090 or ATSah_0_4G27750 or ATSah_0_5G21110 | -
L-Aspartate-4-semialdehyde:NADP+ oxidoreductase (phosphorylating) | NADP+ + Orthophosphate + Aspartate 4-semialdehyde <=> NADPH + H+, proton + Aspartyl-4-phosphate | chloroplast | 1.2.1.11 | - | -
3-Phospho-D-glycerate:NAD+ 2-oxidoreductase | NAD+ + 3-Phosphoglycerate <=> NADH + H+, proton + 3-Phosphohydroxypyruvate | chloroplast | 1.1.1.95 | ATSah_0_1G26390 or ATSah_0_3G28640 or ATSah_0_4G42510 | -
L-Homoserine:NAD+ oxidoreductase | NAD+ + Homoserine <=> NADH + H+, proton + Aspartate 4-semialdehyde | chloroplast | 1.1.1.3 | ATSah_0_1G37900 or ATSah_0_4G27750 | -
L-homoserine:NADP+ oxidoreductase | NADP+ + Homoserine <=> NADPH + H+, proton + Aspartate 4-semialdehyde | chloroplast | 1.1.1.3 | ATSah_0_1G37900 or ATSah_0_4G27750 | -
p-cumic alcohol:NAD+ oxidoreductase | H2O, water + NAD+ + Betaine aldehyde <=> NADH + 2 H+, proton + Betaine | chloroplast | 1.2.1.8 | At1g74920 | -
choline,reduced-ferredoxin:oxygen oxidoreductase | O2, oxygen + 2 H+, proton + 2 Reduced ferredoxin + Choline => 2 H2O, water + 2 Oxidized ferredoxin + Betaine aldehyde | chloroplast | 1.14.15.7 | At4g29890 | -
O-phospho-L-serine phosphohydrolase | H2O, water + O-Phosphoserine => Orthophosphate + Serine | chloroplast | 3.1.3.3 | ATSah_0_1G27210 | -
L-serine ammonia-lyase | Serine => Ammonia + Pyruvate | chloroplast | 4.3.1.19, 4.3.1.17 | ATSah_0_3G18870 | -
L-serine:pyruvate aminotransferase | Pyruvate + Serine + H+, proton <=> L-Alanine + Hydroxypyruvate | chloroplast | 2.6.1.51 | - | -
D-glycerate:NAD+ 2-oxidoreductase | NADH + Hydroxypyruvate => NAD+ + Glycerate | chloroplast | 1.1.1.26, 1.1.1.29, 1.1.1.81 | - | -
D-glycerate:NADP+ 2-oxidoreductase | NADPH + Hydroxypyruvate => NADP+ + Glycerate | chloroplast | 1.1.1.79, 1.1.1.81 | At1g17650 | -
L-serine hydro-lyase [adding 1-C-(indol-3-yl)glycerol 3-phosphate; L-tryptophan and glyceraldehyde-3-phosphate-forming] | Serine + Indoleglycerol phosphate => H2O, water + L-Tryptophan + 2 H+, proton + Glyceraldehyde 3-phosphate | chloroplast | 4.2.1.20 | (ATSah_0_3G49870 and ATSah_0_4G35390) or (ATSah_0_3G49870 and ATSah_0_5G53130) | -
O-phospho-L-homoserine phosphate-lyase (adding water;L-threonine-forming) | H2O, water + O-Phosphohomoserine => Orthophosphate + L-Threonine | chloroplast | 4.2.3.1 | ATSah_0_1G64910 or ATSah_0_4G38170 | -
L-threonine ammonia-lyase (2-oxobutanoate-forming) | L-Threonine => Ammonia + 2-Oxobutanoate | chloroplast | 4.3.1.19 | ATSah_0_3G18870 | -
L-threonine acetaldehyde-lyase (glycine-forming) | L-Threonine <=> Glycine + Acetaldehyde | chloroplast | 4.1.2.48, 4.1.2.5 | - | -
p-cumic alcohol:NADP+ oxidoreductase | H2O, water + NADP+ + Betaine aldehyde => NADPH + 2 H+, proton + Betaine | chloroplast | 1.2.1.8 | At1g74920 | -
L-serine hydro-lyase (adding homocysteine; L-cystathionine-forming) | Serine + Homocysteine <=> H2O, water + Cystathionine | chloroplast | 4.2.1.22 | - | -
3-Phosphoserine:2-oxoglutarate aminotransferase | alpha-Ketoglutarate, 2-Oxoglutarate + O-Phosphoserine <=> Glutamate + 3-Phosphohydroxypyruvate | chloroplast | 2.6.1.52 | ATSah_0_2G19770 or ATSah_0_4G43890 | -
D-phosphoglycerate 2,3-phosphomutase | 2-Phosphoglycerate <=> 3-Phosphoglycerate | chloroplast | 5.4.2.11, 5.4.2.12 | ATSah_0_1G30470 or ATSah_0_1G69920 | -
H-Ser kinase | Adenosine 5-triphosphate + Homoserine => Adenosine 5-diphosphate + H+, proton + O-Phosphohomoserine | chloroplast | 2.7.1.39 | ATSah_0_2G18750 | -
choline dehydrogenase | NAD+ + Choline => NADH + H+, proton + Betaine aldehyde | chloroplast | 1.1.1.1 | - | -